Organism: Saccharomyces cerevisiae S288C
Source: YMDB

Proteins
Probable 1-acyl-sn-glycerol-3-phosphate acyltransferase (SLC1, YDL052C, P33333); Glycerol-3-phosphate O-acyltransferase 1 (GPT1, YBL011W, P32784); Glycerol-3-phosphate O-acyltransferase 2 (GPT2, YKR067W, P36148); Lysophospholipid acyltransferase (ALE1, YOR175C, Q08548); CDP-diacylglycerol--glycerol-3-phosphate 3-phosphatidyltransferase (PGS1, YCL004W, P25578); Phosphatidate cytidylyltransferase (CDS1, YBR029C, P38221); Cardiolipin synthase (CRD1, YDL142C, Q07560); Lipase 5 (TGL5, YOR081C, Q12043); Lipase 4 (TGL4, YKR089C, P36165); Phosphatidylglycerophosphatase GEP4, mitochondrial (GEP4, YHR100C, P38812); Taz1p (N1NWI7); Cld1p (N1P9W4); Mitochondrial distribution and morphology protein 35 (MDM35, YKL053C-A, O60200); Mitochondrial distribution and morphology protein 10 (MDM10, YAL010C, P18409); Maintenance of mitochondrial morphology protein 1 (MMM1, YLL006W, P41800); Mitochondrial distribution and morphology protein 34 (MDM34, YGL219C, P53083); Phosphatidate cytidylyltransferase, mitochondrial (TAM41, YGR046W, P53230); Protein UPS1, mitochondrial (UPS1, YLR193C, Q05776); Lysophosphatidic acid:oleoyl-CoA acyltransferase 1 (LOA1, YPR139C, Q06508); Mitochondrial distribution and morphology protein 12 (MDM12, YOL009C, Q92328)

Metabolites
Coenzyme A; Glycerol 3-phosphate; Pyrophosphate; LPA(16:0/0:0); Cytidine triphosphate; Palmityl-CoA; Dihydroxyacetone phosphate; Cytidine monophosphate; NADPH; NADP; hexadec-2-enoyl-CoA; palmitoyl-CoA; hydron; water; phosphate; PA(16:0/16:1(9Z)); CL(12:0/14:0/15:1(11Z)/23:1(9Z)); 1-MLCL(0:0/16:0/16:0/16:0); 2-MLCL(16:0/16:0/16:0/0:0); CDP-DG(12:0/14:0); CDP-DG(15:1(11Z)/23:1(9Z)); PA(12:0/14:0); PGP(16:0/16:0); PG(16:0/16:0); Glycerone phosphate

Reactions of these enzymes among the pathway's metabolites
1. PA(12:0/14:0) + Hydrogen Ion + Cytidine triphosphate => Pyrophosphate + CDP-DG(12:0/14:0); enzyme: Phosphatidate cytidylyltransferase (CDS1), Phosphatidate cytidylyltransferase, mitochondrial (TAM41)
2. CDP-DG(12:0/14:0) + Glycerol 3-phosphate => PGP(16:0/16:0) + Hydrogen Ion + Cytidine monophosphate; enzyme: CDP-diacylglycerol--glycerol-3-phosphate 3-phosphatidyltransferase (PGS1)
3. PGP(16:0/16:0) + water => phosphate + PG(16:0/16:0); enzyme: Phosphatidylglycerophosphatase GEP4, mitochondrial (GEP4)
4. PG(16:0/16:0) + CDP-DG(15:1(11Z)/23:1(9Z)) => Cytidine monophosphate + Hydrogen Ion + CL(12:0/14:0/15:1(11Z)/23:1(9Z)); enzyme: Cardiolipin synthase (CRD1)
5. CL(12:0/14:0/15:1(11Z)/23:1(9Z)) => 1-MLCL(0:0/16:0/16:0/16:0); enzyme: Cld1p (N1P9W4)
6. 2-MLCL(16:0/16:0/16:0/0:0) => CL(12:0/14:0/15:1(11Z)/23:1(9Z)); enzyme: Taz1p (N1NWI7)

Pathway: Cardiolipin Biosynthesis CL(12:0/14:0/15:1(11Z)/23:1(9Z)) (PW006177)